# Metabolic pathways - Streptomyces phaeolivaceus (part 6 of 9)
KEGG pathway sphv01100
Organism: Streptomyces phaeolivaceus (Prokaryotes > Bacteria > Actinomycetota > Streptomyces)
Genes are placed on KEGG's reference pathway by orthology. The organism may not use every step.

Further reactions
N-Acetyl-D-mannosamine 6-phosphate <=> N-Acetylneuraminate 9-phosphate. N-Acetylneuraminate 9-phosphate + Orthophosphate <=> N-Acetyl-D-mannosamine 6-phosphate + Phosphoenolpyruvate + H2O (R04435, EC 2.5.1.56). Catalysed by N-acetylneuraminate synthase: F9278_31615.
Very-long-chain acyl-CoA <=> Very-long-chain alpha-carboxyacyl-CoA. ATP + Very-long-chain acyl-CoA + HCO3- <=> ADP + Orthophosphate + Very-long-chain alpha-carboxyacyl-CoA (R13256, EC 6.4.1.-). Catalysed by acetyl-CoA/propionyl-CoA/long-chain acyl-CoA carboxylase, biotin carboxylase, biotin carboxyl carrier protein: F9278_31800; propionyl-CoA/long-chain acyl-CoA carboxylase carboxyl transferase subunit: F9278_31820; acyl-CoA carboxylase epsilon subunit: F9278_31815.
(2R)-O-Phospho-3-sulfolactate <=> (2R)-3-Sulfolactate. (2R)-O-Phospho-3-sulfolactate + H2O <=> (2R)-3-Sulfolactate + Orthophosphate (R05789, EC 3.1.3.71). Catalysed by 2-phosphosulfolactate phosphatase: F9278_02100, F9278_23595.
(2R)-3-Sulfolactate <=> 3-Sulfopyruvate. (2R)-3-Sulfolactate + NAD+ <=> 3-Sulfopyruvate + NADH + H+ (R07136, EC 1.1.1.37). Catalysed by malate dehydrogenase: F9278_31305.
L-Arginine <=> L-Ornithine + Urea. L-Arginine + H2O <=> L-Ornithine + Urea (R00551, EC 3.5.3.1). Catalysed by arginase: F9278_39570.
3-Oxopropanoate <=> Acetyl-CoA. 3-Oxopropanoate + CoA + NAD+ <=> Acetyl-CoA + CO2 + NADH + H+ (R00705, EC 1.2.1.18, 1.2.1.27). Catalysed by malonate-semialdehyde dehydrogenase (acetylating) / methylmalonate-semialdehyde dehydrogenase: F9278_05040, mmsA (F9278_16195).
3-Oxopropanoate <=> Acetyl-CoA. 3-Oxopropanoate + CoA + NADP+ <=> Acetyl-CoA + CO2 + NADPH + H+ (R00706, EC 1.2.1.18). Catalysed by malonate-semialdehyde dehydrogenase (acetylating) / methylmalonate-semialdehyde dehydrogenase: F9278_05040, mmsA.
5-Carboxymethyl-2-hydroxymuconate <=> 5-Carboxy-2-oxohept-3-enedioate (R04379, EC 5.3.3.10). Catalysed by 5-carboxymethyl-2-hydroxymuconate isomerase: F9278_11465.
(GalNAc)2 (GlcA)1 (S)1 <=> DWA-2. G13043 + H2O <=> DWA-2 + N-Acetylgalactosamine (R07824, EC 3.2.1.35). Catalysed by hyaluronoglucosaminidase: F9278_05285.
dTDP-3-methyl-4-oxo-2,6-dideoxy-D-glucose <=> dTDP-3-methyl-4-oxo-2,6-dideoxy-L-allose (R08934, EC 5.1.3.-). Catalysed by NDP-hexose 5-epimerase: F9278_28215.
dTDP-3,4-dioxo-2,6-dideoxy-D-glucose <=> dTDP-3-amino-2,3,6-trideoxy-4-keto-D-glucose. dTDP-3,4-dioxo-2,6-dideoxy-D-glucose + L-Glutamate <=> dTDP-3-amino-2,3,6-trideoxy-4-keto-D-glucose + 2-Oxoglutarate (R06631, EC 2.6.1.-). Catalysed by dTDP-3-amino-2,3,6-trideoxy-4-keto-D-glucose/dTDP-3-amino-3,4,6-trideoxy-alpha-D-glucose/dTDP-2,6-dideoxy-D-kanosamine transaminase: F9278_28225.
3-Aminopropanal <=> beta-Alanine. 3-Aminopropanal + NAD+ + H2O <=> beta-Alanine + NADH + H+ (R00904, EC 1.2.1.3). Catalysed by aldehyde dehydrogenase (NAD+): F9278_08280, F9278_12220, F9278_28975, F9278_31750.
L-Aspartate <=> (2S)-2-Nitrobutanedioate. L-Aspartate + 3 NADPH + 3 H+ + 3 Oxygen <=> (2S)-2-Nitrobutanedioate + 3 NADP+ + 4 H2O (R12907, EC 1.14.13.248). Catalysed by L-aspartate N-monooxygenase (nitrosuccinate-forming): F9278_12395.
8-Amino-7-(carboxyamino)nonanoate <=> Dethiobiotin. 8-Amino-7-(carboxyamino)nonanoate + ATP <=> Dethiobiotin + ADP + Orthophosphate (R12934, EC 6.3.3.3). Catalysed by dethiobiotin synthetase: bioD.
UDP-N-acetyl-alpha-D-glucosamine <=> UDP-N-acetyl-2-amino-2-deoxy-D-glucuronate. UDP-N-acetyl-alpha-D-glucosamine + 2 NAD+ + H2O <=> UDP-N-acetyl-2-amino-2-deoxy-D-glucuronate + 2 NADH + 2 H+ (R00421, EC 1.1.1.136). Catalysed by UDP-N-acetyl-D-glucosamine dehydrogenase: F9278_31035.
Decaprenol phosphate + UDP-N-acetyl-D-glucosamine <=> GlcNAc-pyrophosphoryldecaprenol. UDP-N-acetyl-D-glucosamine + Decaprenol phosphate <=> UMP + GlcNAc-pyrophosphoryldecaprenol (R12075, EC 2.7.8.35). Catalysed by UDP-GlcNAc:undecaprenyl-phosphate/decaprenyl-phosphate GlcNAc-1-phosphate transferase: F9278_26355, F9278_33855.
1D-myo-Inositol 3-phosphate <=> myo-Inositol. 1D-myo-Inositol 3-phosphate + H2O <=> myo-Inositol + Orthophosphate (R01187, EC 3.1.3.25). Catalysed by myo-inositol-1(or 4)-monophosphatase: F9278_36915.
gamma-Glutamyl-gamma-aminobutyraldehyde <=> 4-(L-gamma-Glutamylamino)butanoate. gamma-Glutamyl-gamma-aminobutyraldehyde + NAD+ + H2O <=> 4-(L-gamma-Glutamylamino)butanoate + NADH + H+ (R07417, EC 1.2.1.99). Catalysed by 4-(gamma-glutamylamino)butanal dehydrogenase: F9278_41835.
gamma-Glutamyl-gamma-aminobutyraldehyde <=> 4-(L-gamma-Glutamylamino)butanoate. gamma-Glutamyl-gamma-aminobutyraldehyde + NADP+ + H2O <=> 4-(L-gamma-Glutamylamino)butanoate + NADPH + H+ (R07418, EC 1.2.1.99). Catalysed by 4-(gamma-glutamylamino)butanal dehydrogenase: F9278_41835.
L-Tyrosine <=> 3,4-Dihydroxy-L-phenylalanine. L-Tyrosine + Oxygen <=> 3,4-Dihydroxy-L-phenylalanine + H2O (R00731, EC 1.14.18.1). Catalysed by tyrosinase: F9278_01880, F9278_16050.
2-Oxo-2,3-dihydrofuran-5-acetate <=> 3-Oxoadipate. 2-Oxo-2,3-dihydrofuran-5-acetate + H2O <=> 3-Oxoadipate (R02991, EC 3.1.1.24). Catalysed by 3-oxoadipate enol-lactonase: F9278_04940; 3-oxoadipate enol-lactonase / 4-carboxymuconolactone decarboxylase: pcaC (F9278_39230), pcaD (F9278_40440).
1-Acyl-sn-glycerol 3-phosphate <=> Phosphatidate. Phosphatidate + CoA <=> 1-Acyl-sn-glycerol 3-phosphate + Acyl-CoA (R02241, EC 2.3.1.51). Catalysed by 1-acyl-sn-glycerol-3-phosphate acyltransferase: F9278_05705, F9278_07345, F9278_08620, F9278_10945.
1,2-Diacyl-sn-glycerol <=> Triacylglycerol. Triacylglycerol + CoA <=> 1,2-Diacyl-sn-glycerol + Acyl-CoA (R02251, EC 2.3.1.20). Catalysed by wax synthase / diacylglycerol O-acyltransferase: F9278_42425.
2-Hydroxy-5-methyl-1-naphthoate <=> 2,7-Dihydroxy-5-methyl-1-naphthoate. 2-Hydroxy-5-methyl-1-naphthoate + 2 Reduced ferredoxin + 2 H+ + Oxygen <=> 2,7-Dihydroxy-5-methyl-1-naphthoate + 2 Oxidized ferredoxin + H2O (R10796, EC 1.14.15.31). Catalysed by 2-hydroxy-5-methyl-1-naphthoate 7-hydroxylase: F9278_38030.
dTDP-3-oxo-4,6-dideoxy-D-glucose <=> dTDP-3-amino-3,4,6-trideoxy-D-glucose. dTDP-3-oxo-4,6-dideoxy-D-glucose + L-Glutamate <=> dTDP-3-amino-3,4,6-trideoxy-D-glucose + 2-Oxoglutarate (R06426, EC 2.6.1.106). Catalysed by dTDP-3-amino-2,3,6-trideoxy-4-keto-D-glucose/dTDP-3-amino-3,4,6-trideoxy-alpha-D-glucose/dTDP-2,6-dideoxy-D-kanosamine transaminase: F9278_28225.
dTDP-3-oxo-2,6-dideoxy-D-glucose <=> dTDP-2,6-dideoxy-D-kanosamine (R08928). Catalysed by dTDP-3-amino-2,3,6-trideoxy-4-keto-D-glucose/dTDP-3-amino-3,4,6-trideoxy-alpha-D-glucose/dTDP-2,6-dideoxy-D-kanosamine transaminase: F9278_28225.
cis-4-Hydroxy-D-proline <=> 1-Pyrroline-4-hydroxy-2-carboxylate. cis-4-Hydroxy-D-proline + Acceptor <=> 1-Pyrroline-4-hydroxy-2-carboxylate + Reduced acceptor (R11428, EC 1.5.99.-). Catalysed by D-hydroxyproline dehydrogenase subunit beta: F9278_41005; D-hydroxyproline dehydrogenase subunit alpha: F9278_40995.
1-Pyrroline-4-hydroxy-2-carboxylate <=> 2,5-Dioxopentanoate. 1-Pyrroline-4-hydroxy-2-carboxylate + H2O <=> 2,5-Dioxopentanoate + Ammonia (R02280, EC 3.5.4.22). Catalysed by 1-pyrroline-4-hydroxy-2-carboxylate deaminase: F9278_40990.
2,5-Dioxopentanoate <=> 2-Oxoglutarate. 2,5-Dioxopentanoate + NADP+ + H2O <=> 2-Oxoglutarate + NADPH + H+ (R00264, EC 1.2.1.3). Catalysed by aldehyde dehydrogenase (NAD+): F9278_08280, F9278_12220, F9278_28975, F9278_31750.
Prephenate <=> 3-(4-Hydroxyphenyl)pyruvate. Prephenate + NAD+ <=> 3-(4-Hydroxyphenyl)pyruvate + CO2 + NADH + H+ (R01728, EC 1.3.1.12). Catalysed by prephenate dehydrogenase: F9278_08630.
Pectin <=> Pectate. Pectin + n H2O <=> n Methanol + Pectate (R02362, EC 3.1.1.11). Catalysed by pectinesterase: F9278_05490, F9278_09445, F9278_09450.
L-Arogenate <=> L-Phenylalanine. L-Arogenate <=> L-Phenylalanine + H2O + CO2 (R00691, EC 4.2.1.51). Catalysed by prephenate dehydratase: pheA.
N-Acetyl-D-mannosamine <=> N-Acetylneuraminate. N-Acetylneuraminate + Orthophosphate <=> N-Acetyl-D-mannosamine + Phosphoenolpyruvate + H2O (R01804, EC 2.5.1.56). Catalysed by N-acetylneuraminate synthase: F9278_31615.
L-Glutamate 5-semialdehyde <=> L-Glutamate. L-Glutamate 5-semialdehyde + NADP+ + H2O <=> L-Glutamate + NADPH + H+ (R13148, EC 1.2.1.88). Catalysed by 1-pyrroline-5-carboxylate dehydrogenase: pruA (F9278_34990).
D-Arginine <=> 5-Guanidino-2-oxopentanoate. D-Arginine + Acceptor + H2O <=> 5-Guanidino-2-oxopentanoate + Ammonia + Reduced acceptor (R11018, EC 1.4.99.6). Catalysed by D-arginine dehydrogenase: F9278_41820.
Hexadecanoic acid <=> Palmitoyl-CoA. ATP + Hexadecanoic acid + CoA <=> AMP + Palmitoyl-CoA + Diphosphate (R01280, EC 6.2.1.3). Catalysed by long-chain-fatty-acid---CoA ligase: F9278_02300, F9278_10990, F9278_13955, F9278_16175, F9278_29880, F9278_39810, F9278_43815.
Ubiquinone + NADH + H+ => Ubiquinol + NAD+. Ubiquinone + NADH + H+ + 4 H+ <=> Ubiquinol + NAD+ + 4 H+ (R11945, EC 7.1.1.2). Catalysed by NADH-quinone oxidoreductase subunit A: F9278_30010, F9278_30255; NADH-quinone oxidoreductase subunit B: F9278_30015, F9278_30260; NADH-quinone oxidoreductase subunit C: F9278_30020, F9278_30265; NADH-quinone oxidoreductase subunit D: F9278_29120, F9278_30025; NADH-quinone oxidoreductase subunit E: nuoE (F9278_30030); NADH-quinone oxidoreductase subunit F: nuoF (F9278_30035); NADH-quinone oxidoreductase subunit G: F9278_30040; NADH-quinone oxidoreductase subunit H: nuoH (F9278_30045), F9278_30270; NADH-quinone oxidoreductase subunit I: nuoI (F9278_30050), F9278_30275; NADH-quinone oxidoreductase subunit J: F9278_30055, F9278_30280; NADH-quinone oxidoreductase subunit K: nuoK (F9278_30060), nuoK (F9278_30285); NADH-quinone oxidoreductase subunit L: nuoL (F9278_30065), F9278_30290; NADH-quinone oxidoreductase subunit M: F9278_30070, F9278_30295; NADH-quinone oxidoreductase subunit N: nuoN (F9278_30075), F9278_30300.
D-Ribose 5-phosphate <=> 5-Phospho-alpha-D-ribose 1-diphosphate. ATP + D-Ribose 5-phosphate <=> AMP + 5-Phospho-alpha-D-ribose 1-diphosphate (R01049, EC 2.7.6.1). Catalysed by ribose-phosphate pyrophosphokinase: F9278_19150, F9278_43155.
D-Ribose 5-phosphate + D-Glyceraldehyde 3-phosphate + L-Glutamine <=> Pyridoxal phosphate. D-Ribose 5-phosphate + D-Glyceraldehyde 3-phosphate + L-Glutamine <=> Pyridoxal phosphate + L-Glutamate + 3 H2O + Orthophosphate (R10089, EC 4.3.3.6). Catalysed by pyridoxal 5'-phosphate synthase pdxS subunit: pdxS (F9278_07080); pyridoxal 5'-phosphate synthase pdxT subunit: pdxT (F9278_07075).
2-Oxoadipate <=> Glutaryl-CoA. 2-Oxoadipate + CoA + NAD+ <=> Glutaryl-CoA + CO2 + NADH + H+ (R01933, EC 1.2.1.-). Catalysed by dihydrolipoyl dehydrogenase: lpdA.
3-Dehydroshikimate <=> 3,4-Dihydroxybenzoate. 3-Dehydroshikimate <=> 3,4-Dihydroxybenzoate + H2O (R01627, EC 4.2.1.118). Catalysed by 3-dehydroshikimate dehydratase: F9278_40150.
Malonyl-[acyl-carrier protein] + Hexadecanoyl-[acp] <=> 3-Oxostearoyl-[acp]. Hexadecanoyl-[acp] + Malonyl-[acyl-carrier protein] <=> 3-Oxostearoyl-[acp] + Acyl-carrier protein + CO2 (R07762, EC 2.3.1.179). Catalysed by 3-oxoacyl-[acyl-carrier-protein] synthase II: F9278_12655, F9278_33710.
3-Oxostearoyl-[acp] <=> (3R)-3-Hydroxyoctadecanoyl-[acyl-carrier protein]. 3-Oxostearoyl-[acp] + NADPH + H+ <=> (3R)-3-Hydroxyoctadecanoyl-[acyl-carrier protein] + NADP+ (R07763, EC 1.1.1.100). Catalysed by 3-oxoacyl-[acyl-carrier protein] reductase: F9278_06220, fabG, F9278_09140, F9278_17990, F9278_36405, F9278_41845, F9278_42220.
Retinol <=> Retinal. Retinol + NAD+ <=> Retinal + NADH + H+ (R02124, EC 1.1.1.1). Catalysed by S-(hydroxymethyl)glutathione dehydrogenase / alcohol dehydrogenase: F9278_08275, F9278_12130; alcohol dehydrogenase, propanol-preferring: F9278_01545, F9278_16230, F9278_19900.
CoA <=> Acyl-carrier protein. CoA + Apo-[acyl-carrier protein] <=> Adenosine 3',5'-bisphosphate + Acyl-carrier protein (R01625, EC 2.7.8.7). Catalysed by holo-[acyl-carrier protein] synthase: F9278_30840; enterobactin synthetase component D / holo-[acyl-carrier protein] synthase: F9278_40325.
Acyl-carrier protein <=> Pantetheine 4'-phosphate. Acyl-carrier protein + H2O <=> Pantetheine 4'-phosphate + Apo-[acyl-carrier protein] (R01623, EC 3.1.4.14). Catalysed by [acyl-carrier-protein] phosphodiesterase: F9278_40320.
Hexadecanoyl-[acp] <=> Hexadecenoyl-[acyl-carrier protein]. Hexadecanoyl-[acp] + 2 Reduced ferredoxin + Oxygen + 2 H+ <=> Hexadecenoyl-[acyl-carrier protein] + 2 Oxidized ferredoxin + 2 H2O (R08161, EC 1.14.19.2). Catalysed by acyl-[acyl-carrier protein] desaturase: F9278_40555.
Acetoacetyl-CoA <=> Acetoacetate. Succinyl-CoA + Acetoacetate <=> Succinate + Acetoacetyl-CoA (R00410, EC 2.8.3.5). Catalysed by 3-oxoacid CoA-transferase subunit A: F9278_04240, F9278_40470; 3-oxoacid CoA-transferase subunit B: F9278_04235, F9278_40465.
Acetoacetyl-CoA <=> Acetoacetate. ATP + Acetoacetate + CoA <=> AMP + Diphosphate + Acetoacetyl-CoA (R01357, EC 6.2.1.16). Catalysed by acetoacetyl-CoA synthetase: F9278_06415.
Acetoacetyl-CoA <=> (S)-3-Hydroxybutanoyl-CoA. (S)-3-Hydroxybutanoyl-CoA + NADP+ <=> Acetoacetyl-CoA + NADPH + H+ (R01976, EC 1.1.1.157). Catalysed by 3-hydroxybutyryl-CoA dehydrogenase: F9278_07540, F9278_24130, F9278_33940, F9278_39495.
(S)-3-Hydroxybutanoyl-CoA <=> (R)-3-Hydroxybutanoyl-CoA (R03276, EC 5.1.2.3). Catalysed by 3-hydroxyacyl-CoA dehydrogenase / enoyl-CoA hydratase / 3-hydroxybutyryl-CoA epimerase: F9278_40615.
Butanoyl-CoA <=> Crotonoyl-CoA. Butanoyl-CoA + NADP+ <=> Crotonoyl-CoA + NADPH + H+ (R09738, EC 1.3.1.86). Catalysed by crotonyl-CoA reductase: ccrA (F9278_39485).
3-Oxopropanoate <=> beta-Alanine. beta-Alanine + 2-Oxoglutarate <=> 3-Oxopropanoate + L-Glutamate (R00908, EC 2.6.1.19, 2.6.1.55). Catalysed by 4-aminobutyrate aminotransferase: F9278_39300; 4-aminobutyrate aminotransferase / (S)-3-amino-2-methylpropionate transaminase / 5-aminovalerate transaminase: gabT; taurine---2-oxoglutarate transaminase: F9278_26735.
Propanoyl-CoA <=> Propanoyl phosphate. Propanoyl-CoA + Orthophosphate <=> Propanoyl phosphate + CoA (R00921, EC 2.3.1.8). Catalysed by phosphate acetyltransferase: F9278_34150.
Methylmalonate <=> (R)-Methylmalonyl-CoA. Methylmalonate + CoA + ATP <=> (R)-Methylmalonyl-CoA + AMP + Diphosphate (R03383, EC 6.2.1.-). Catalysed by malonyl-CoA/methylmalonyl-CoA synthetase: F9278_13110.
Propanoyl-CoA <=> 2-Methylacetoacetyl-CoA. Propanoyl-CoA + Acetyl-CoA <=> CoA + 2-Methylacetoacetyl-CoA (R00927, EC 2.3.1.16). Catalysed by acetyl-CoA acyltransferase: F9278_10370, F9278_12305, F9278_06095, F9278_37610.
Propanoyl-CoA <=> Enzyme N6-(S-propyldihydrolipoyl)lysine. Propanoyl-CoA + Enzyme N6-(dihydrolipoyl)lysine <=> CoA + Enzyme N6-(S-propyldihydrolipoyl)lysine (R10998, EC 2.3.1.168). Catalysed by 2-oxoisovalerate dehydrogenase E2 component (dihydrolipoyl transacylase): F9278_24035, F9278_24105.
2-Chloro-3-oxoadipate <=> 2,5-Dichloro-4-oxohex-2-enedioate. 2,5-Dichloro-4-oxohex-2-enedioate + 2 NADH + 2 H+ <=> 2-Chloro-3-oxoadipate + Hydrochloric acid + 2 NAD+ (R06848, EC 1.3.1.32). Catalysed by maleylacetate reductase: F9278_41180, F9278_42195.
Fumarate <=> L-Aspartate. L-Aspartate <=> Fumarate + Ammonia (R00490, EC 4.3.1.1). Catalysed by aspartate ammonia-lyase: aspA (F9278_02890), F9278_41680.
L-Glutamate <=> L-Glutamine. L-Glutamine + H2O <=> L-Glutamate + Ammonia (R00256, EC 3.5.1.2, 6.3.5.5). Catalysed by glutaminase: F9278_02885; carbamoyl-phosphate synthase large subunit: carB; carbamoyl-phosphate synthase small subunit: carA; phosphoribosylformylglycinamidine synthase subunit PurQ / glutaminase: purQ.
L-Glutamate <=> D-Glutamate (R00260, EC 5.1.1.3). Catalysed by glutamate racemase: F9278_03320.
2-Oxoglutarate <=> L-Glutamate. 2 L-Glutamate + NADP+ <=> L-Glutamine + 2-Oxoglutarate + NADPH + H+ (R00114, EC 1.4.1.13). Catalysed by glutamate synthase (NADPH) large chain: gltB, F9278_25700; glutamate synthase (NADPH) small chain: F9278_10040, F9278_10420.
L-Glutamate <=> (S)-1-Pyrroline-5-carboxylate. (S)-1-Pyrroline-5-carboxylate + NAD+ + 2 H2O <=> L-Glutamate + NADH + H+ (R00707, EC 1.2.1.88). Catalysed by 1-pyrroline-5-carboxylate dehydrogenase: pruA.
2-Oxoglutarate <=> L-Glutamate. L-Glutamate + NAD+ + H2O <=> 2-Oxoglutarate + Ammonia + NADH + H+ (R00243, EC 1.4.1.2, 1.4.1.3). Catalysed by glutamate dehydrogenase (NAD(P)+): F9278_40880; glutamate dehydrogenase: F9278_18350.
(4R)-4-Hydroxy-2-oxoglutarate <=> L-erythro-4-Hydroxyglutamate. L-erythro-4-Hydroxyglutamate + 2-Oxoglutarate <=> (4R)-4-Hydroxy-2-oxoglutarate + L-Glutamate (R05052, EC 2.6.1.1). Catalysed by aspartate aminotransferase: F9278_30475.
L-erythro-4-Hydroxyglutamate <=> L-1-Pyrroline-3-hydroxy-5-carboxylate. L-1-Pyrroline-3-hydroxy-5-carboxylate + NAD+ + 2 H2O <=> L-erythro-4-Hydroxyglutamate + NADH + H+ (R04444, EC 1.2.1.88). Catalysed by 1-pyrroline-5-carboxylate dehydrogenase: pruA.
L-erythro-4-Hydroxyglutamate <=> L-1-Pyrroline-3-hydroxy-5-carboxylate. L-1-Pyrroline-3-hydroxy-5-carboxylate + NADP+ + 2 H2O <=> L-erythro-4-Hydroxyglutamate + NADPH + H+ (R04445, EC 1.2.1.88). Catalysed by 1-pyrroline-5-carboxylate dehydrogenase: pruA.
L-erythro-4-Hydroxyglutamate <=> L-4-Hydroxyglutamate semialdehyde. L-erythro-4-Hydroxyglutamate + NADH + H+ <=> L-4-Hydroxyglutamate semialdehyde + NAD+ + H2O (R05051, EC 1.2.1.88). Catalysed by 1-pyrroline-5-carboxylate dehydrogenase: pruA.
Glyoxylate <=> Glycolate. Glycolate + Acceptor <=> Glyoxylate + Reduced acceptor (R00476, EC 1.1.99.14). Catalysed by glycolate dehydrogenase FAD-linked subunit: F9278_03070, F9278_17535.
Glycine <=> L-2-Amino-3-oxobutanoic acid. Acetyl-CoA + Glycine <=> CoA + L-2-Amino-3-oxobutanoic acid (R00371, EC 2.3.1.29). Catalysed by glycine C-acetyltransferase: F9278_40925.
Glycine <=> L-Threonine. L-Threonine <=> Glycine + Acetaldehyde (R00751, EC 4.1.2.48). Catalysed by threonine aldolase: F9278_03630.
L-Threonine <=> L-2-Amino-3-oxobutanoic acid. L-Threonine + NAD+ <=> L-2-Amino-3-oxobutanoic acid + NADH + H+ (R01465, EC 1.1.1.103). Catalysed by threonine 3-dehydrogenase: F9278_40920.
Ammonia <=> Carbamoyl phosphate. ATP + Ammonia + HCO3- <=> ADP + Carbamoyl phosphate + H2O (R00150, EC 2.7.2.2). Catalysed by carbamate kinase: F9278_19870.
(S)-Lactate <=> Acetate. (S)-Lactate + Oxygen <=> Acetate + CO2 + H2O (R00319, EC 1.13.12.4). Catalysed by lactate 2-monooxygenase: F9278_43340.
Acetate <=> Acetyl-CoA. ATP + Acetate + CoA <=> ADP + Acetyl-CoA + Orthophosphate (R00229, EC 6.2.1.13). Catalysed by acetate---CoA ligase (ADP-forming): F9278_20720.
Acetate <=> Acetyl adenylate. ATP + Acetate <=> Diphosphate + Acetyl adenylate (R00316, EC 6.2.1.1). Catalysed by acetyl-CoA synthetase: acs, F9278_38955.
Acetyl adenylate <=> Acetyl-CoA. Acetyl adenylate + CoA <=> AMP + Acetyl-CoA (R00236, EC 6.2.1.1). Catalysed by acetyl-CoA synthetase: acs, F9278_38955.
Acetaldehyde <=> Acetate. Acetaldehyde + NAD+ + H2O <=> Acetate + NADH + H+ (R00710, EC 1.2.1.3). Catalysed by aldehyde dehydrogenase (NAD+): F9278_08280, F9278_12220, F9278_28975, F9278_31750.
Acetaldehyde <=> Acetate. Acetaldehyde + NADP+ + H2O <=> Acetate + NADPH + H+ (R00711, EC 1.2.1.-). Catalysed by aldehyde dehydrogenase: F9278_04815.
Acetyl phosphate <=> Acetate. Acetyl phosphate + H2O <=> Acetate + Orthophosphate (R00317, EC 3.6.1.7). Catalysed by acylphosphatase: F9278_35315.
Pyruvate <=> Acetyl-CoA. Acetyl-CoA + Formate <=> CoA + Pyruvate (R00212, EC 2.3.1.54). Catalysed by formate C-acetyltransferase: pflB (F9278_19875).
Pyruvate <=> (S)-Lactate. (S)-Lactate + NAD+ <=> Pyruvate + NADH + H+ (R00703, EC 1.1.1.27). Catalysed by L-lactate dehydrogenase: F9278_00145.
Pyruvate <=> L-Cysteine. L-Cysteine + H2O <=> Hydrogen sulfide + Pyruvate + Ammonia (R00782, EC 4.4.1.1, 4.4.1.28). Catalysed by cystathionine gamma-lyase: F9278_23855; L-cysteine desulfidase: F9278_03370.
L-Cystine <=> Thiocysteine. L-Cystine + H2O <=> Pyruvate + Ammonia + Thiocysteine (R02408, EC 4.4.1.1). Catalysed by cystathionine gamma-lyase: F9278_23855.
L-Cysteate <=> 3-Sulfopyruvate. L-Cysteate + 2-Oxoglutarate <=> 3-Sulfopyruvate + L-Glutamate (R02433, EC 2.6.1.1). Catalysed by aspartate aminotransferase: F9278_30475.
D-Alanine <=> D-Alanyl-D-alanine. ATP + 2 D-Alanine <=> ADP + Orthophosphate + D-Alanyl-D-alanine (R01150, EC 6.3.2.4). Catalysed by D-alanine-D-alanine ligase: F9278_22595, F9278_35210, F9278_41135.
Pyruvate <=> Mercaptopyruvate. Mercaptopyruvate + Thioredoxin <=> Hydrogen sulfide + Pyruvate + Thioredoxin disulfide (R03105, EC 2.8.1.2). Catalysed by thiosulfate/3-mercaptopyruvate sulfurtransferase: F9278_03035, F9278_21965, F9278_36890, F9278_44635.
3-Sulfinylpyruvate <=> 3-Sulfino-L-alanine. 3-Sulfino-L-alanine + 2-Oxoglutarate <=> 3-Sulfinylpyruvate + L-Glutamate (R02619, EC 2.6.1.1). Catalysed by aspartate aminotransferase: F9278_30475.
L-Cysteine + [Enzyme]-cysteine <=> [Enzyme]-S-sulfanylcysteine. [Enzyme]-cysteine + L-Cysteine <=> [Enzyme]-S-sulfanylcysteine + L-Alanine (R07460, EC 2.8.1.7). Catalysed by cysteine desulfurase: F9278_11130, F9278_34795.
3-Sulfino-L-alanine <=> Hypotaurine. 3-Sulfino-L-alanine <=> Hypotaurine + CO2 (R02466, EC 4.1.1.15). Catalysed by glutamate decarboxylase: F9278_29005.
Taurine <=> L-Cysteate. L-Cysteate <=> Taurine + CO2 (R01682, EC 4.1.1.15). Catalysed by glutamate decarboxylase: F9278_29005.
Taurine <=> Sulfoacetaldehyde. Taurine + 2-Oxoglutarate <=> Sulfoacetaldehyde + L-Glutamate (R01684, EC 2.6.1.55). Catalysed by taurine---2-oxoglutarate transaminase: F9278_26735.
Mercaptopyruvate <=> L-Cysteine. L-Cysteine + 2-Oxoglutarate <=> Mercaptopyruvate + Glutamate (R00896, EC 2.6.1.1). Catalysed by aspartate aminotransferase: F9278_30475.
Phosphoenolpyruvate <=> Pyruvate. Nucleoside triphosphate + Pyruvate <=> NDP + Phosphoenolpyruvate (R02320, EC 2.7.1.40). Catalysed by pyruvate kinase: pyk.
Phosphoenolpyruvate <=> Enolpyruvoyl-2-diphospho-5'-guanosine. Phosphoenolpyruvate + GTP <=> Enolpyruvoyl-2-diphospho-5'-guanosine + Diphosphate (R12646, EC 2.7.7.105). Catalysed by 2-phospho-L-lactate/phosphoenolpyruvate guanylyltransferase: cofC.
Enolpyruvoyl-2-diphospho-5'-guanosine <=> Dehydro coenzyme F420-0. Enolpyruvoyl-2-diphospho-5'-guanosine + 7,8-Didemethyl-8-hydroxy-5-deazariboflavin <=> GMP + Dehydro coenzyme F420-0 (R12648, EC 2.7.8.28). Catalysed by LPPG:FO 2-phospho-L-lactate transferase: F9278_18575.
Dehydro coenzyme F420-0 <=> Coenzyme F420-0. Coenzyme F420-0 + FMN <=> Dehydro coenzyme F420-0 + Reduced FMN (R12720, EC 1.3.8.17). Catalysed by dehydro coenzyme F420 reductase / coenzyme F420-0:L-glutamate ligase / coenzyme F420-1:gamma-L-glutamate ligase: F9278_18580.
Oxaloacetate <=> L-Aspartate. L-Aspartate + H2O + Oxygen <=> Oxaloacetate + Ammonia + Hydrogen peroxide (R00357, EC 1.4.3.16). Catalysed by L-aspartate oxidase: F9278_29160.
2-Oxoglutarate <=> Succinyl-CoA. 2-Oxoglutarate + CoA + NAD+ <=> Succinyl-CoA + CO2 + NADH + H+ (R08549, EC 1.2.1.105). Catalysed by dihydrolipoyl dehydrogenase: lpdA; multifunctional 2-oxoglutarate metabolism enzyme: F9278_33535.
D-Glutamate <=> D-Glutamine. D-Glutamine + H2O <=> D-Glutamate + Ammonia (R01579, EC 3.5.1.2). Catalysed by glutaminase: F9278_02885; phosphoribosylformylglycinamidine synthase subunit PurQ / glutaminase: purQ.
(3S)-Citramalyl-CoA <=> (S)-2-Methylmalate. Succinyl-CoA + (S)-2-Methylmalate <=> Succinate + (3S)-Citramalyl-CoA (R03154, EC 2.8.3.22). Catalysed by itaconate CoA-transferase: F9278_08350.
trans,trans-Farnesyl diphosphate <=> (1E,4S,5E,7R)-Germacra-1(10),5-dien-11-ol. trans,trans-Farnesyl diphosphate + H2O <=> (1E,4S,5E,7R)-Germacra-1(10),5-dien-11-ol + Diphosphate (R07647, EC 4.2.3.22). Catalysed by germacradienol/geosmin synthase: F9278_38075.
5'-Methylthioadenosine <=> 5'-S-Methyl-5'-thioinosine. 5'-Methylthioadenosine + H2O <=> 5'-S-Methyl-5'-thioinosine + Ammonia (R09660, EC 3.5.4.31). Catalysed by 5-methylthioadenosine/S-adenosylhomocysteine deaminase: F9278_08010, F9278_10085.
Succinate semialdehyde <=> 2,4-Dihydroxyhept-2-enedioate. Succinate semialdehyde + Pyruvate <=> 2,4-Dihydroxyhept-2-enedioate (R01647, EC 4.1.2.52). Catalysed by 4-hydroxy-2-oxoheptanedioate aldolase: F9278_01130.
2-Methylpropanoyl-CoA <=> 2-Methylprop-2-enoyl-CoA. 2-Methylpropanoyl-CoA + Acceptor <=> 2-Methylprop-2-enoyl-CoA + Reduced acceptor (R02661, EC 1.3.8.5, 1.3.8.7). Catalysed by acyl-CoA dehydrogenase: F9278_01445, F9278_01505, F9278_01585, F9278_08185, F9278_42170; short-chain 2-methylacyl-CoA dehydrogenase: F9278_16735.
2-Methylprop-2-enoyl-CoA <=> (S)-3-Hydroxyisobutyryl-CoA. 2-Methylprop-2-enoyl-CoA + H2O <=> (S)-3-Hydroxyisobutyryl-CoA (R04224, EC 4.2.1.17). Catalysed by enoyl-CoA hydratase: F9278_34320; 3-hydroxyacyl-CoA dehydrogenase / enoyl-CoA hydratase / 3-hydroxybutyryl-CoA epimerase: F9278_40615.
(S)-Methylmalonate semialdehyde <=> Propanoyl-CoA. (S)-Methylmalonate semialdehyde + CoA + NAD+ <=> Propanoyl-CoA + CO2 + NADH + H+ (R00935, EC 1.2.1.27). Catalysed by malonate-semialdehyde dehydrogenase (acetylating) / methylmalonate-semialdehyde dehydrogenase: F9278_05040, mmsA.
(S)-Methylmalonate semialdehyde <=> Methylmalonate. (S)-Methylmalonate semialdehyde + NAD+ + H2O <=> Methylmalonate + NADH + H+ (R03869, EC 1.2.1.3). Catalysed by aldehyde dehydrogenase (NAD+): F9278_08280, F9278_12220, F9278_28975, F9278_31750.
(S)-Methylmalonate semialdehyde <=> L-3-Aminoisobutanoate. L-3-Aminoisobutanoate + 2-Oxoglutarate <=> (S)-Methylmalonate semialdehyde + L-Glutamate (R04188, EC 2.6.1.22). Catalysed by 4-aminobutyrate aminotransferase / (S)-3-amino-2-methylpropionate transaminase / 5-aminovalerate transaminase: gabT.
2-Methylpropanoyl-CoA <=> [Dihydrolipoyllysine-residue (2-methylpropanoyl)transferase] S-(2-methylpropanoyl)dihydrolipoyllysine. 2-Methylpropanoyl-CoA + Enzyme N6-(dihydrolipoyl)lysine <=> CoA + [Dihydrolipoyllysine-residue (2-methylpropanoyl)transferase] S-(2-methylpropanoyl)dihydrolipoyllysine (R02662, EC 2.3.1.168). Catalysed by 2-oxoisovalerate dehydrogenase E2 component (dihydrolipoyl transacylase): F9278_24035, F9278_24105.
Phenylpyruvate <=> 2-Hydroxyphenylacetate. Phenylpyruvate + Oxygen <=> 2-Hydroxyphenylacetate + CO2 (R01372, EC 1.13.11.27). Catalysed by 4-hydroxyphenylpyruvate dioxygenase: hppD.
2-Phenylacetamide <=> Phenylacetic acid. 2-Phenylacetamide + H2O <=> Phenylacetic acid + Ammonia (R02540, EC 3.5.1.4). Catalysed by amidase: F9278_30185, F9278_42250, F9278_42450, F9278_45450.
Benzene-1,2,4-triol <=> 2-Maleylacetate. Benzene-1,2,4-triol + Oxygen <=> 2-Maleylacetate (R03891, EC 1.13.11.37). Catalysed by hydroxyquinol 1,2-dioxygenase: F9278_41175, F9278_42190.
Benzene-1,2,4-triol <=> 3-Hydroxy-cis,cis-muconate. Benzene-1,2,4-triol + Oxygen <=> 3-Hydroxy-cis,cis-muconate (R04061, EC 1.13.11.37). Catalysed by hydroxyquinol 1,2-dioxygenase: F9278_41175, F9278_42190.
2,5-Dihydroxybenzoate <=> Maleylpyruvate. 2,5-Dihydroxybenzoate + Oxygen <=> Maleylpyruvate (R02656, EC 1.13.11.4). Catalysed by gentisate 1,2-dioxygenase: F9278_00560, F9278_42140.
Maleylpyruvate <=> 3-Fumarylpyruvate (R03868, EC 5.2.1.4). Catalysed by maleylpyruvate isomerase: F9278_09915, F9278_42130.
3-Fumarylpyruvate <=> Fumarate + Pyruvate. 3-Fumarylpyruvate + H2O <=> Fumarate + Pyruvate (R01085, EC 3.7.1.5). Catalysed by acylpyruvate hydrolase: F9278_05265, F9278_41345, F9278_42135.
L-Phenylalanine <=> 2-Phenylacetamide. L-Phenylalanine + Oxygen <=> 2-Phenylacetamide + CO2 (R00698, EC 1.11.1.21). Catalysed by catalase-peroxidase: katG (F9278_42990).
L-Tyrosine + 3,4-Dihydroxy-L-phenylalanine <=> Dopaquinone. 3,4-Dihydroxy-L-phenylalanine + L-Tyrosine + Oxygen <=> Dopaquinone + 3,4-Dihydroxy-L-phenylalanine + H2O (R02078, EC 1.14.18.1). Catalysed by tyrosinase: F9278_01880, F9278_16050.
4-Hydroxyphenylacetate <=> 3,4-Dihydroxyphenylacetate. 4-Hydroxyphenylacetate + Oxygen + NADH + H+ <=> 3,4-Dihydroxyphenylacetate + NAD+ + H2O (R02698, EC 1.14.14.9). Catalysed by 4-hydroxyphenylacetate 3-monooxygenase: F9278_28365.
Mandelonitrile <=> Prunasin. Prunasin + H2O <=> Mandelonitrile + D-Glucose (R02558, EC 3.2.1.21). Catalysed by beta-glucosidase: F9278_05325, F9278_12675, F9278_33555, F9278_35715, F9278_42005, F9278_42350; beta-glucosidase: F9278_13780, F9278_16875.
Prunasin <=> Amygdalin. Prunasin + D-Glucose <=> Amygdalin + H2O (R02985, EC 3.2.1.21). Catalysed by beta-glucosidase: F9278_05325, F9278_12675, F9278_33555, F9278_35715, F9278_42005, F9278_42350; beta-glucosidase: F9278_13780, F9278_16875.
Isoquercitrin <=> Rutin. Rutin + H2O <=> Isoquercitrin + beta-L-Rhamnose (R13063, EC 3.2.1.40). Catalysed by alpha-L-rhamnosidase: F9278_04025, F9278_22460.
Quercetin <=> Isoquercitrin. Isoquercitrin + H2O <=> Quercetin + beta-D-Glucose (R13065, EC 3.2.1.21). Catalysed by beta-glucosidase: F9278_05325, F9278_12675, F9278_33555, F9278_35715, F9278_42005, F9278_42350; beta-glucosidase: F9278_13780, F9278_16875.
Ferulate <=> Feruloyl-CoA. Ferulate + CoA + ATP <=> Feruloyl-CoA + Products of ATP breakdown (R05744, EC 6.2.1.34). Catalysed by trans-feruloyl-CoA synthase: F9278_40240.
4-Coumaryl alcohol <=> p-Hydroxyphenyl lignin (R04007, EC 1.11.1.21). Catalysed by catalase-peroxidase: katG.
Coniferyl alcohol <=> Guaiacyl lignin (R02596, EC 1.11.1.21). Catalysed by catalase-peroxidase: katG.
Sinapyl alcohol <=> Syringyl lignin (R03919, EC 1.11.1.21). Catalysed by catalase-peroxidase: katG.
Itaconate <=> Itaconyl-CoA. ATP + Itaconate + CoA <=> ADP + Orthophosphate + Itaconyl-CoA (R02404, EC 6.2.1.5). Catalysed by succinyl-CoA synthetase alpha subunit: sucD; succinyl-CoA synthetase beta subunit: sucC.
Itaconate <=> Itaconyl-CoA. Succinyl-CoA + Itaconate <=> Succinate + Itaconyl-CoA (R02407, EC 2.8.3.-). Catalysed by itaconate CoA-transferase: F9278_08350.
2-Deoxy-5-keto-D-gluconic acid 6-phosphate <=> 2-Deoxy-5-keto-D-gluconic acid. 2-Deoxy-5-keto-D-gluconic acid + ATP <=> 2-Deoxy-5-keto-D-gluconic acid 6-phosphate + ADP (R05661, EC 2.7.1.92). Catalysed by 5-dehydro-2-deoxygluconokinase: iolC (F9278_16215).
